Generated from BioCyc Pathway/Genome Database (AgileBioFoundry/synelcyc): PWY-5188, P381-PWY, PWY-5918
Organism: an organism or community that the file does not name
4 reactions and 4 genes.

1. (S)-4-Amino-5-oxopentanoate 4,5-aminomutase (GSAAMINOTRANS-RXN), EC 5.4.3.8
   (S)-4-amino-5-oxopentanoate → 5-aminolevulinate  (CCO-CYTOSOL)
   Genes: SYNPCC7942_0645

2. 5-Aminolevulinate hydro-lyase(adding 5-aminolevulinate and (PORPHOBILSYNTH-RXN), EC 4.2.1.24
   2 5-aminolevulinate → H+ + 2 H2O + porphobilinogen  (CCO-CYTOSOL)
   Genes: SYNPCC7942_1792

3. Porphobilinogen ammonia-lyase (polymerizing) (OHMETHYLBILANESYN-RXN), EC 2.5.1.61
   H2O + 4 porphobilinogen → 4 ammonium + preuroporphyrinogen  (CCO-CYTOSOL)
   Genes: SYNPCC7942_0967

4. Hydroxymethylbilane hydro-lyase(cyclizing) (UROGENIIISYN-RXN), EC 4.2.1.75
   preuroporphyrinogen → uroporphyrinogen-III + H2O  (CCO-CYTOSOL)
   Genes: SYNPCC7942_0272